pyruvate fermentation to (S)-acetoin in Nostoc punctiforme
Subsystem of Nostoc-punctiforme (paromita98/RECONSTRUCTION-OF-GENOME-SCALE-METABOLIC-MODEL), a genome-scale metabolic model of Nostoc punctiforme. It holds 8 reactions and 3 genes.

reaction | equation | compartment | EC | gene rule | PMID
Acetoin:NAD+ oxidoreductase | NAD + ACTN <=> H+ + NADH + DTYL | cytosol | 1.1.1.304 | - | -
pyruvate:pyruvate acetaldehydetransferase (decarboxylating) | H+ + 2 Pyruvate => CO2 + ALCTT | cytosol | 2.2.1.6, 4.1.3.18 | NC_010628_1_2128811_2127060 or NC_010628_1_5748961_5747357 | -
2-Acetolactate pyruvate-lyase (carboxylating) | ALCTT + TPP <=> Pyruvate + 2-Hydroxyethyl-ThPP | cytosol | 2.2.1.6, 4.1.3.18 | NC_010628_1_2128811_2127060 or NC_010628_1_5748961_5747357 | -
pyruvate:thiamin diphosphate acetaldehydetransferase (decarboxylating) | H+ + Pyruvate + TPP => CO2 + 2-Hydroxyethyl-ThPP | cytosol | 2.2.1.6, 4.1.3.18 | NC_010628_1_2128811_2127060 or NC_010628_1_5748961_5747357 or NC_010628_1_2590894_2592600 | -
(S)-2-Aceto-2-hydroxybutanoate pyruvate-lyase (carboxylating) | 2-Hydroxyethyl-ThPP + 2-Oxobutyrate <=> TPP + 2-Aceto-2-hydroxybutanoate | cytosol | 2.2.1.6, 4.1.3.18 | NC_010628_1_2128811_2127060 or NC_010628_1_5748961_5747357 | -
(S)-2-Acetolactate pyruvate-lyase (carboxylating) | TPP + (2S)-2-hydroxy-2-methyl-3-oxobutanoate <=> Pyruvate + 2-Hydroxyethyl-ThPP | cytosol | 2.2.1.6, 4.1.3.18 | NC_010628_1_2128811_2127060 or NC_010628_1_5748961_5747357 | -
pyruvate:2-oxobutanoate acetaldehydetransferase (decarboxylating) | H+ + Pyruvate + 2-Oxobutyrate => CO2 + 2-Aceto-2-hydroxybutanoate | cytosol | 2.2.1.6, 4.1.3.18 | NC_010628_1_2128811_2127060 or NC_010628_1_5748961_5747357 | -
pyruvate:pyruvate acetaldehydetransferase (decarboxylating) | H+ + 2 Pyruvate => CO2 + (2S)-2-hydroxy-2-methyl-3-oxobutanoate | cytosol | 2.2.1.6, 4.1.3.18 | NC_010628_1_2128811_2127060 or NC_010628_1_5748961_5747357 | -